One subsystem of AGORA2 Lactococcus garvieae I113, a genome-scale metabolic model of Lactococcus garvieae I113, version 2.01: 14 reactions and 21 genes.
Reactions are grouped by the subsystem they have in other AGORA2 strains.

reaction | equation | compartment | EC | gene rule | PMID
ATP synthase (four protons for one ATP) | ADP [cytoplasm] + 4 H+ [extracellular] + phosphate [cytoplasm] → ATP [cytoplasm] + H2O [cytoplasm] + 3 H+ [cytoplasm] | several | 3.6.3.14 | C267_RS0102355 and C267_RS0102365 and unknown gene and C267_RS0102350 and C267_RS0102345 and unknown genes and C267_RS0102360 and unknown gene | -
cytochrome oxidase bd (ubiquinol-8: 2 protons) | 2 H+ [cytoplasm] + 0.5 O2 [cytoplasm] + Ubiquinol-8 [cytoplasm] → H2O [cytoplasm] + 2 H+ [extracellular] + Ubiquinone-8 [cytoplasm] | several | 1.10.3.14 | 1229517.3.138_17.peg or 1229517.3.139_19.peg | -
Fe2 NAD oxidoreductase | 2 Fe2+ + H+ + NAD+ ⇌ 2 Fe3+ + NADH | cytoplasm | - | C267_RS0108005 or C267_RS0106620 | -
flavin reductase (NAD) | H+ + NADH + Riboflavin → NAD+ + Reduced riboflavin | cytoplasm | 1.5.1.36, 1.5.1.41 | C267_RS0103210 | -
frdo | Reduced ferredoxin + NADP+ → Oxidized ferredoxin + H+ + NADPH | cytoplasm | 1.18.1.2 | WP_017369014.1 | -
hydrogenase (ubiquinone-8: 2 protons) | Hydrogen [cytoplasm] + 2 H+ [cytoplasm] + Ubiquinone-8 [cytoplasm] → 2 H+ [extracellular] + Ubiquinol-8 [cytoplasm] | several | 1.12.99.6 | unknown genes and (WP_014025183.1 or C267_RS0100715) and unknown genes | -
NADH dehydrogenase (ubiquinone-8 ) | H+ + NADH + Ubiquinone-8 → NAD+ + Ubiquinol-8 | cytoplasm | 1.6.5.3 | I6G86_RS03335 or C267_RS0104305 or C267_RS0100075 or C267_RS0109890 or WP_017369203.1 | -
NADH dehydrogenase (ubiquinone-8 & 3.5 protons) | 4.5 H+ [cytoplasm] + NADH [cytoplasm] + Ubiquinone-8 [cytoplasm] → 3.5 H+ [extracellular] + NAD+ [cytoplasm] + Ubiquinol-8 [cytoplasm] | several | 1.6.5.3 | WP_017369257.1 or C267_RS0104610 | -
NADH dehydrogenase (demethylmenaquinone-8 & 2.8 protons) | 2-Demethylmenaquinone 8 [cytoplasm] + 3.8 H+ [cytoplasm] + NADH [cytoplasm] → 2-Demethylmenaquinol 8 [cytoplasm] + 2.8 H+ [extracellular] + NAD+ [cytoplasm] | several | 1.6.5.3 | C267_RS0104610 or WP_017369257.1 | -
NADH dehydrogenase (demethylmenaquinone-8 & 0 protons) | 2-Demethylmenaquinone 8 + H+ + NADH → 2-Demethylmenaquinol 8 + NAD+ | cytoplasm | 1.6.5.3 | WP_017369203.1 or C267_RS0109890 or C267_RS0104305 or C267_RS0100075 or I6G86_RS03335 | -
sn-glycerol 3-phosphate:quinone oxidoreductase | Glycerol 3-phosphate + Chinone ⇌ Dihydroxyacetone phosphate + Hydroquinone | cytoplasm | - | WP_017369069.1 | -
cytochrome oxidase bd (menaquinol-8: 2 protons) | 2 H+ [cytoplasm] + Menaquinol 8 [cytoplasm] + 0.5 O2 [cytoplasm] → H2O [cytoplasm] + 2 H+ [extracellular] + Menaquinone 8 [cytoplasm] | several | 1.10.3.12 | 1229517.3.138_17.peg or 1229517.3.139_19.peg | -
NADH dehydrogenase (menaquinone-8 & 0 protons) | H+ + Menaquinone 8 + NADH → Menaquinol 8 + NAD+ | cytoplasm | 1.6.5.3 | I6G86_RS03335 or C267_RS0100075 or C267_RS0104305 or C267_RS0109890 or WP_017369203.1 | -
NADH dehydrogenase (menaquinone-8 & 2 protons) | 3 H+ [cytoplasm] + Menaquinone 8 [cytoplasm] + NADH [cytoplasm] → 2 H+ [extracellular] + Menaquinol 8 [cytoplasm] + NAD+ [cytoplasm] | several | 1.6.5.3 | C267_RS0104610 or WP_017369257.1 | -

Subsystem: Respiration